SRR9205936.asm1 (Gibbons-Lab/2021_microbiome_course_data): Reactions with no subsystem
Organism: an organism or community that the file does not name
44 reactions and 31 genes.

reaction | equation | compartment | EC | gene rule | PMID
Aryl alcohol dehydrogenase | NADH + Phenylacetaldehyde <-> NAD+ + Phenylethyl alcohol | cytosol | - | k141_71_13 | -
Phosphoadenylyl selenate reductase  thioredoxin | 3'-Phosphoadenylylselenate + Reduced thioredoxin -> 2 H+ + Adenosine 3',5'-bisphosphate + Selenite + Oxidized thioredoxin | cytosol | - | k141_60_47 or k141_72_364 | -
Phosphomethylpyrimidine synthase | 5-amino-1-(5-phospho-D-ribosyl)imidazole + S-Adenosyl-L-methionine -> 4-Amino-2-methyl-5-phosphomethylpyrimidine + Carbon monoxide + 5'-Deoxyadenosine + Formate + H+ + L-Methionine | cytosol | - | k141_55_19 | -
4-amino-5-hydroxymethyl-2-methylpyrimidine 5-phosphotransferase (ATP) | 4-Amino-2-methyl-5-phosphomethylpyrimidine + ATP -> 2-Methyl-4-amino-5-hydroxymethylpyrimidine diphosphate + ADP + H+ | cytosol | - | - | -
Biomass reaction | 0.000223 10-Formyltetrahydrofolate + 0.513689 L-Alanine + 0.000223 S-Adenosyl-L-methionine + 0.295792 L-Arginine + 0.241055 L-Asparagine + 0.241055 L-Aspartate + 54.1248 ATP + 0.005205 Calcium + 0.005205 Chloride + 0.000576 CoA + 0.0001 Co2+ + 0.133508 CTP + 0.000709 Copper + 0.09158 L-Cysteine + 0.026166 DATP + 0.027017 DCTP + 0.027017 DGTP + 0.026166 DTTP + 0.000223 FAD + 0.006715 Fe2+ + 0.007808 Iron (Fe3+) + 0.26316 L-Glutamine + 0.26316 L-Glutamate + 0.612638 Glycine + 0.215096 GTP + 48.6015 H2O + 0.094738 L-Histidine + 0.290529 L-Isoleucine + 0.195193 Potassium + 0.450531 L-Leucine + 0.343161 L-Lysine + 0.153686 L-Methionine + 0.008675 Magnesium + 0.000223 5,10-Methylenetetrahydrofolate + 0.000691 Manganese + 0.0001 Menaquinol 8 + 0.001831 NAD+ + 0.000447 NADP+ + 0.185265 L-Phenylalanine + 0.221055 L-Proline + 0.000223 Pyridoxal 5'-phosphate + 0.000223 Riboflavin C17H20N4O6 + 0.215792 L-Serine + 0.004338 Sulfate + 0.000223 5,6,7,8-Tetrahydrofolate + 0.000223 Thiamine diphosphate + 0.253687 L-Threonine + 0.056843 L-Tryptophan + 0.137896 L-Tyrosine + 0.1 Undecaprenyl-diphospho-N-acetylmuramoyl-(N-acetylglucosamine)-L-ala-D-glu-meso-2,6-diaminopimeloyl-D-ala-D-ala + 0.144104 UTP + 0.423162 L-Valine + 0.000341 Zinc -> 53.95 ADP + 53.95 H+ + 53.9457 Phosphate + 0.773903 Diphosphate | cytosol | - | - | -
Anthranilate synthase (NH3) | Chorismate + Ammonia -> Anthranilate + H2O + Pyruvate | cytosol | - | k141_68_17 and k141_68_18 | -
Pyruvate acetaldehydetransferase (decarboxylating) | 2 H+ + Pyruvate + Thiamine diphosphate -> 2-(alpha-Hydroxyethyl)thiamine diphosphate + CO2 | cytosol | - | k141_66_58 | -
2-aceto-2-hydroxybutanoate synthase | 2-(alpha-Hydroxyethyl)thiamine diphosphate + 2-Oxobutanoate -> (S)-2-Aceto-2-hydroxybutanoate + H+ + Thiamine diphosphate | cytosol | - | k141_66_58 | -
PDC | 2-(alpha-Hydroxyethyl)thiamine diphosphate <-> Acetaldehyde + Thiamine diphosphate | cytosol | - | - | -
Acetolactate synthase | 2-(alpha-Hydroxyethyl)thiamine diphosphate + Pyruvate -> (S)-2-Acetolactate + H+ + Thiamine diphosphate | cytosol | - | k141_66_58 | -
L-alanine dehydrogenase | 2 H+ + NADH + Ammonia + Pyruvate -> L-Alanine + H2O + NAD+ | cytosol | - | k141_36_44 | -
L-aspartate oxidase (deaminating; oxaloacetate) | L-Aspartate + H2O + O2 -> Hydrogen peroxide + H+ + Ammonia + Oxaloacetate | cytosol | - | k141_23_34 | -
Catalase  periplasm | 2 Hydrogen peroxide -> 2 H2O + O2 | periplasm | - | k141_37_71 | -
CTP synthase (NH3) | ATP + Ammonia + UTP -> ADP + CTP + H+ + Phosphate | cytosol | - | k141_55_70 | -
FGFT | N2-Formyl-N1-(5-phospho-D-ribosyl)glycinamide + 2 H+ + 5,6,7,8-Tetrahydrofolate -> N1-(5-Phospho-D-ribosyl)glycinamide + H2O + 5,10-Methenyltetrahydrofolate | cytosol | - | k141_27_132 or k141_39_99 | -
Flavodoxin reductase (NADPH) | Flavodoxin (oxidized) - obsolete + H+ + NADPH -> Flavodoxin (reduced) - obsolete + NADP+ | cytosol | 1.19.1.1 | k141_15_25 | -
Aldose 1 epimerase | D-Galactose <-> Alpha D galactose | cytosol | - | k141_72_431 | -
Galactokinase | Alpha D galactose + ATP -> ADP + Alpha-D-Galactose 1-phosphate + H+ | cytosol | - | k141_72_429 | -
Glutamine synthetase | ATP + L-Glutamate + Ammonia -> ADP + L-Glutamine + Phosphate | cytosol | - | k141_32_145 or k141_5_153 | -
Glutamyl tRNA synthetase | ATP + L-Glutamate + TRNA (Glu) -> AMP + L-Glutamyl-tRNA(Glu) + Diphosphate | cytosol | - | k141_69_13 | -
Histidinol dehydrogenase | L-Histidinol + NAD+ -> 2 H+ + L-Histidinal + NADH | cytosol | - | k141_72_356 | -
Histidinal dehydrogenase | H2O + L-Histidinal + NAD+ -> H+ + L-Histidine + NADH | cytosol | - | k141_72_356 | -
Hydroxymethylbilane synthase | H2O + 4 Porphobilinogen -> 4 H+ + Hydroxymethylbilane + 4 Ammonia | cytosol | - | - | -
2C-methyl-D-erythritol 2,4 cyclodiphosphate dehydratase (FRDX) | 2-C-methyl-D-erythritol 2,4-cyclodiphosphate + 2 Reduced ferredoxin + H+ -> 2 Oxidized ferredoxin + 1-hydroxy-2-methyl-2-(E)-butenyl 4-diphosphate + H2O | cytosol | - | k141_35_92 | -
NADH peroxidase | Hydrogen peroxide + H+ + NADH -> 2 H2O + NAD+ | cytosol | 1.11.1.1 | k141_29_56 or (k141_35_111 and k141_35_112) | -
NADH oxidase | H+ + NADH + O2 -> Hydrogen peroxide + NAD+ | cytosol | 1.6.3.1, 1.6.3.3 | k141_29_56 | -
Naphthoate synthase a | H+ + O-Succinylbenzoyl-CoA -> 1,4-Dihydroxy-2-naphthoyl-CoA + H2O | cytosol | - | k141_72_9 | -
Naphthoate synthase b | 1,4-Dihydroxy-2-naphthoyl-CoA + H2O -> CoA + 1,4-Dihydroxy-2-naphthoate + H+ | cytosol | - | - | -
Pyrodoxine-5-phosphate synthase a | NAD+ + O-Phospho-4-hydroxy-L-threonine -> 2-Amino-3-oxo-4-phosphonooxybutyrate + H+ + NADH | cytosol | - | k141_32_220 | -
Pyrodoxine-5-phosphate synthase b | 2-Amino-3-oxo-4-phosphonooxybutyrate + H+ -> 3-Amino-2-oxopropyl phosphate + CO2 | cytosol | - | - | -
Pyrodoxine-5-phosphate synthase c | 3-Amino-2-oxopropyl phosphate + 1-deoxy-D-xylulose 5-phosphate <-> 2 H2O + H+ + Pyridoxine 5'-phosphate + Phosphate | cytosol | - | k141_70_2 | -
Tryptophan synthase | C'-(3-Indolyl)-glycerol 3-phosphate -> Glyceraldehyde 3-phosphate + Indole | cytosol | - | k141_68_16 and k141_68_22 | -
Tryptophan synthase | Indole + L-Serine <-> H2O + L-Tryptophan | cytosol | - | k141_68_16 and k141_68_22 | -
Aromatic amino acid aminotransferase phenylalanine | Indolepyruvate + L-Phenylalanine <-> Phenylpyruvate + L-Tryptophan | cytosol | - | k141_29_39 | -
Aromatic amino acid aminotransferase phenylalanine | 4-Methyl-2-oxopentanoate + L-Phenylalanine <-> L-Leucine + Phenylpyruvate | cytosol | - | k141_29_39 | -
Aromatic amino acid aminotransferase tryptophan | 4-Methyl-2-oxopentanoate + L-Tryptophan <-> Indolepyruvate + L-Leucine | cytosol | - | k141_29_39 | -
Aromatic amino acid aminotransferase tryptophan | (S)-3-Methyl-2-oxopentanoate + L-Tryptophan <-> L-Isoleucine + Indolepyruvate | cytosol | - | k141_29_39 | -
Aromatic amino acid aminotransferase phenylalanine | (S)-3-Methyl-2-oxopentanoate + L-Phenylalanine <-> L-Isoleucine + Phenylpyruvate | cytosol | - | k141_29_39 | -
Aromatic amino acid aminotransferase tyrosine | (S)-3-Methyl-2-oxopentanoate + L-Tyrosine <-> 3-(4-Hydroxyphenyl)pyruvate + L-Isoleucine | cytosol | - | k141_29_39 | -
Aromatic amino acid aminotransferase tyrosine | 4-Methyl-2-oxopentanoate + L-Tyrosine <-> 3-(4-Hydroxyphenyl)pyruvate + L-Leucine | cytosol | - | k141_29_39 | -
Aromatic amino acid aminotransferase tyrosine | Phenylpyruvate + L-Tyrosine <-> 3-(4-Hydroxyphenyl)pyruvate + L-Phenylalanine | cytosol | - | k141_29_39 | -
Aromatic amino acid aminotransferase tyrosine | Indolepyruvate + L-Tyrosine <-> 3-(4-Hydroxyphenyl)pyruvate + L-Tryptophan | cytosol | - | k141_29_39 | -
Glycine oxidoreductase (NADH) | Glyoxylate + 2 H+ + NADH + Ammonia -> Glycine + H2O + NAD+ | cytosol | - | k141_36_44 | -
Glycine oxidase | Glycine + H2O + O2 -> Glyoxylate + Hydrogen peroxide + H+ + Ammonia | cytosol | - | k141_55_18 | -

Genes: k141_71_13, k141_66_58, k141_60_47, k141_72_364, k141_55_19, k141_36_44, k141_68_17, k141_68_18, k141_23_34, k141_37_71, k141_55_70, k141_27_132, k141_39_99, k141_15_25, k141_72_429, k141_72_431, k141_32_145, k141_5_153, k141_69_13, k141_55_18, k141_72_356, k141_35_92, k141_29_56, k141_35_111, k141_35_112, k141_72_9, k141_32_220, k141_70_2, k141_68_16, k141_68_22, k141_29_39